One subsystem of Model Exported from COBRA Toolbox (emilpaulitz/PCM), a genome-scale metabolic model of an organism or community that the file does not name: 8 reactions and 7 genes.

1. ATP:L-aspartate 4-phosphotransferase, EC 2.7.2.4
   Adenosine 5-triphosphate + Aspartate → Adenosine 5-diphosphate + Aspartyl-4-phosphate  (chloroplast)
   Genes: ATZin9_1G37800 or ATZin9_3G11120 or ATZin9_5G21120

2. L-Aspartate-4-semialdehyde:NADP+ oxidoreductase (phosphorylating), EC 1.2.1.11
   NADP+ + Orthophosphate + Aspartate 4-semialdehyde ⇌ NADPH + H+, proton + Aspartyl-4-phosphate  (chloroplast)

3. L-Homoserine:NAD+ oxidoreductase, EC 1.1.1.3
   NAD+ + Homoserine ⇌ NADH + H+, proton + Aspartate 4-semialdehyde  (chloroplast)
   Genes: ATZin9_1G37800

4. L-homoserine:NADP+ oxidoreductase, EC 1.1.1.3
   NADP+ + Homoserine ⇌ NADPH + H+, proton + Aspartate 4-semialdehyde  (chloroplast)
   Genes: ATZin9_1G37800

5. 2,3,4,5-tetrahydrodipicolinate:NAD+ 4-oxidoreductase, EC 1.17.1.8
   H2O, water + NAD+ + 2,3,4,5-Tetrahydrodipicolinate ⇌ NADH + H+, proton + (2S,4S)-4-Hydroxy-2,3,4,5-tetrahydrodipicolinate  (chloroplast)
   Genes: ATZin9_2G44120 or ATZin9_3G54860

6. 2,3,4,5-tetrahydrodipicolinate:NADP+ 4-oxidoreductase, EC 1.17.1.8
   H2O, water + NADP+ + 2,3,4,5-Tetrahydrodipicolinate ⇌ NADPH + H+, proton + (2S,4S)-4-Hydroxy-2,3,4,5-tetrahydrodipicolinate  (chloroplast)
   Genes: ATZin9_2G44120 or ATZin9_3G54860

7. LL-2,6-diaminoheptanedioate:2-oxoglutarate aminotransferase, EC 2.6.1.83
   alpha-Ketoglutarate, 2-Oxoglutarate + Diaminopimelate ⇌ H2O, water + Glutamate + H+, proton + 2,3,4,5-Tetrahydrodipicolinate  (chloroplast)
   Genes: ATZin9_4G41060

8. LL-2,6-Diaminoheptanedioate 2-epimerase, EC 5.1.1.7
   Diaminopimelate ⇌ meso-Diaminopimelate  (chloroplast)
   Genes: ATZin9_3G48910

Genes: ATZin9_1G37800, ATZin9_3G11120, ATZin9_5G21120, ATZin9_3G48910, ATZin9_2G44120, ATZin9_3G54860, ATZin9_4G41060

Subsystem: Lysine biosynthesis